One subsystem of 820.0 (lanl/friendlyNets), a genome-scale metabolic model of Bacteroides uniformis: 13 reactions and 9 genes.
The model file names no subsystems; reactions are grouped by the subsystem or pathway that their identifiers have in BiGG, VMH, KEGG or MetaCyc, so a group may be only a fragment of its pathway.

- D-fructose-1-phosphate <=> D-Glyceraldehyde + Glycerone-phosphate in the cytosol. D-Fructose 1-phosphate D-glyceraldehyde-3-phosphate-lyase (EC 4.1.2.13), encoded by QWU49_RS11020 [WP_005826798.1].
- L-Rhamnulose 1-phosphate <=> Glycerone-phosphate + L-Lactaldehyde in the cytosol. L-Rhamnulose-1-phosphate lactaldehyde-lyase (EC 4.1.2.19), encoded by rhaD [WP_005825102.1].
- GDP-L-fucose + NADP <=> NADPH + H+ + GDP-4-dehydro-D-rhamnose in the cytosol. GDP-L-fucose:NADP+ 4-oxidoreductase (3,5-epimerizing) (EC 1.1.1.271), encoded by WP_022401522.1.
- L-Fucose <=> L-Fuculose in the cytosol. L-fucose aldose-ketose-isomerase (EC 5.3.1.25, 5.3.1.3), encoded by QWU49_RS04835 [WP_005824683.1].
- L-Rhamnose <=> L-Rhamnulose in the cytosol. L-Rhamnose ketol-isomerase (EC 5.3.1.14), encoded by WP_264379020.1.
- L-Rhamnulose + ATP => L-Rhamnulose 1-phosphate + ADP + H+ in the cytosol. ATP:L-rhamnulose 1-phosphotransferase (EC 2.7.1.5), encoded by QWU49_RS02265 [WP_005825109.1].
- beta-L-Rhamnose <=> L-Rhamnulose in the cytosol. L-Rhamnose ketol-isomerase (EC 5.3.1.14), encoded by WP_264379020.1.
- alpha-L-Rhamnose <=> L-Rhamnulose in the cytosol. L-Rhamnose ketol-isomerase (EC 5.3.1.14), encoded by WP_264379020.1.
- D-mannose-6-phosphate <=> D-Mannose1-phosphate in the cytosol. D-Mannose 6-phosphate 1,6-phosphomutase (EC 5.4.2.8), encoded by WP_005833310.1.
- D-Mannose1-phosphate + GTP => PPi + GDP-mannose in the cytosol. GTP:alpha-D-mannose-1-phosphate guanylyltransferase (EC 2.7.7.13), encoded by QWU49_RS05990 [WP_005824399.1].
- GDP-mannose => H2O + GDP-4-dehydro-D-rhamnose in the cytosol. GDP-mannose 4,6-hydro-lyase (GDP-4-dehydro-6-deoxy-D-mannose-forming) (EC 4.2.1.47), encoded by WP_005836261.1.
- GDP + D-Mannose1-phosphate => Phosphate + GDP-mannose in the cytosol. GDP:D-mannose-1-phosphate guanylyltransferase (EC 2.7.7.22), encoded by QWU49_RS05990 [WP_005824399.1].
- D-mannose-6-phosphate => 6-O-phosphonato-beta-D-fructofuranose in the cytosol. D-mannose-6-phosphate aldose-ketose-isomerase (EC 5.3.1.8), no gene assigned.

Subsystem: Fructose and mannose metabolism